Purine metabolism in Staphylococcus epidermidis RP62A
Subsystem of 176279.9 (emmamglass/PATHGENN), a genome-scale metabolic model of Staphylococcus epidermidis RP62A. It holds 84 reactions and 86 genes.
The model file names no subsystems; reactions are grouped by the subsystem or pathway that their identifiers have in BiGG, VMH, KEGG or MetaCyc, so a group may be only a fragment of its pathway.
Gene identifiers with a prefix, such as pgz:C2E15_16770, appear to be sequence matches in KEGG and can belong to other species.

1. Sulfate Adenylyltransferase (rxn33490_c), EC 2.7.7.4
   APS + PPi → Sulfate + ATP  (cytosol)
   Genes: pgz:C2E15_16770 or pmob:HG718_01310 or fer:FNB15_04195 or nwi:Nwi_2764 or ser:SERP2186 or aeh:Mlg_1260 or aoz:HUE56_19560

2. Adenylate Cyclase, Nucleus (rxn35429_c), EC 4.6.1.1
   ATP → cAMP + PPi + H+  (cytosol)
   Genes: sok:D0B54_20820 or lbo:LBWT_16550 or lfs:HFV01_24045 or aba:Acid345_2395 or ter:Tery_3412 or oac:Oscil6304_4176 or len:LEP3755_10520

3. Adenosine 3',5'-Phosphate 5'-Nucleotidohydrolase, Nucleus (rxn35432_c), EC 3.1.4.17, 3.1.4.53
   H2O + cAMP → AMP + H+  (cytosol)
   Genes: ccoh:SAMEA4530647_0482 or sbx:CA265_00880

4. Guanylate Cyclase, Nucleus (rxn35443_c), EC 4.6.1.1, 4.6.1.2
   GTP → cGMP + PPi + H+  (cytosol)
   Genes: sok:D0B54_20820 or lbo:LBWT_16550 or lfs:HFV01_24045 or aba:Acid345_2395 or ter:Tery_3412 or oac:Oscil6304_4176 or len:LEP3755_10520

5. XTP pyrophosphohydrolase (rxn01962_c), EC 3.6.1.-, 3.6.1.19, 3.6.1.66
   XTP + H2O → XMP + PPi + 2 H+  (cytosol)
   Genes: ser:SERP0734

6. Gmp Synthetase (rxn27919_c), EC 6.3.4.1, 6.3.5.2
   ATP + NH3 + XMP → PPi + AMP + 3 H+ + GMP  (cytosol)
   Genes: ser:SERP0070 or lsz:JCM16776_0247

7. Guanylate Kinase (rxn32176_c), EC 2.7.4.8
   ATP + H+ + GMP ⇌ ADP + GDP  (cytosol)
   Genes: ser:SERP0776

8. 5'-AMP nucleotidase (rxn30908_c), EC 3.1.3.5
   H2O + GMP ⇌ Phosphate + Guanosine  (cytosol)
   Genes: sff:FOB90_10370 or nmk:CHR53_23625 or cpip:CJF12_05395 or vim:GWK91_15975

9. Guanosine ribohydrolase (rxn15229_c), EC 3.2.2.1
   Guanosine + H2O ⇌ Guanine + beta-D-Ribofuranose  (cytosol)
   Genes: ser:SERP1865 or ppe:PEPE_0161

10. Diphosphate 5-Phospho-Alpha-D-Ribosyltransferase (rxn32386_c), EC 2.4.2.22, 2.4.2.7, 2.4.2.8
   PRPP + Guanine → PPi + H+ + GMP  (cytosol)
   Genes: ser:SERP0067 or ser:SERP0149 or syf:Synpcc7942_2454 or thl:TEH_15350 or ser:SERP1198

11. Inosine-5'-Phosphate:Nadp+ Oxidoreductase (Aminating) (rxn00837_c), EC 1.6.6.8, 1.7.1.7
   NADPH + 2 H+ + GMP → NADP + NH3 + IMP  (cytosol)
   Genes: ser:SERP0906

12. ADENYLOSUCCINATE-SYNTHASE-RXN (rxn27686_c), EC 6.3.4.4
   GTP + L-Aspartate + IMP → Phosphate + GDP + 2 H+ + Adenylosuccinate  (cytosol)
   Genes: ser:SERP2536

13. 6-N-(1,2-dicarboxyethyl)AMP AMP-lyase (rxn27708_c), EC 4.3.2.2
   Adenylosuccinate ⇌ AMP + Fumarate  (cytosol)
   Genes: ser:SERP1446

14. 6-N-(1,2-Dicarboxyethyl)Amp Amp-Lyase (rxn35698_c), EC 4.3.2.2
   SAICAR ⇌ Fumarate + AICAR  (cytosol)
   Genes: ser:SERP1446

15. 10-Formyltetrahydrofolate:5'-phosphoribosyl-5-amino-4- (rxn27692_c), EC 2.1.2.3
   10-Formyltetrahydrofolate + AICAR ⇌ FAICAR + Tetrahydrofolate  (cytosol)
   Genes: ser:SERP0658

16. Phosphoribosylglycinamide Formyltransferase (rxn32750_c), EC 2.1.2.2
   10-Formyltetrahydrofolate + GAR ⇌ H+ + Tetrahydrofolate + N-Formyl-GAR  (cytosol)
   Genes: ser:SERP0657

17. Phosphoribosylformylglycinamidine Synthase (rxn32174_c), EC 6.3.5.3
   H2O + ATP + L-Glutamine + N-Formyl-GAR → ADP + Phosphate + L-Glutamate + H+ + 5'-Phosphoribosylformylglycinamidine  (cytosol)
   Genes: taci:TDSAC_1210 or tnr:Thena_1233

18. Phosphoribosylformylglycinamidine Cyclo-Ligase (rxn32851_c), EC 6.3.3.1
   5'-Phosphoribosylformylglycinamidine + ATP ⇌ AIR + ADP + Phosphate + H+  (cytosol)
   Genes: ser:SERP0656

19. 5-Amino-1-(5-Phospho-D-Ribosyl)Imidazole:Carbon-Dioxide Ligase (Adp-Forming) (rxn05114_c), EC 6.3.4.18
   ATP + H2CO3 + AIR → 5-phosphoribosyl-5-carboxyaminoimidazole + ADP + Phosphate + 2 H+  (cytosol)
   Genes: ser:SERP0650

20. IMP 1,2-hydrolase (decyclizing) (rxn30710_c), EC 2.1.2.3, 3.5.4.10
   FAICAR → H2O + IMP  (cytosol)
   Genes: ser:SERP0658

21. IMP dehydrogenase (rxn27944_c), EC 1.1.1.205
   H2O + NAD + IMP ⇌ NADH + H+ + XMP  (cytosol)
   Genes: mig:Metig_1011 or pdg:BCM40_00055 or ser:SERP0069

22. GMP synthase (rxn38134_c), EC 6.3.5.2
   H2O + ATP + L-Glutamine + XMP → PPi + AMP + L-Glutamate + 3 H+ + GMP  (cytosol)
   Genes: ser:SERP0070 or lsz:JCM16776_0247

23. Xanthosine 5'-Phosphate Phosphohydrolase (rxn33762_c), EC 3.1.3.5
   H2O + XMP → Phosphate + Xanthosine  (cytosol)
   Genes: sff:FOB90_10370 or nmk:CHR53_23625 or cpip:CJF12_05395 or vim:GWK91_15975

24. RXN0-363 (rxn32246_c), EC 3.2.2.1, 3.2.2.8
   Xanthosine + H2O ⇌ D-Ribose + XAN  (cytosol)
   Genes: ser:SERP1865 or ppe:PEPE_0161

25. Xmp:Pyrophosphate Phosphoribosyltransferase (rxn33365_c), EC 2.4.2.22, 2.4.2.8
   PRPP + XAN → PPi + H+ + XMP  (cytosol)
   Genes: ser:SERP0067 or ser:SERP0149 or thl:TEH_15350

26. Xanthosine:Orthophosphate Ribosyltransferase (rxn33382_c), EC 2.4.2.-, 2.4.2.1
   XAN + Ribose 1-phosphate → Phosphate + Xanthosine  (cytosol)
   Genes: ser:SERP1747

27. 5'-AMP nucleotidase (rxn30907_c), EC 3.1.3.5, 3.1.3.99
   H2O + IMP ⇌ Phosphate + Inosine  (cytosol)
   Genes: sff:FOB90_10370 or nmk:CHR53_23625 or cpip:CJF12_05395 or vim:GWK91_15975

28. Inosinase (rxn37600_c), EC 3.2.2.1, 3.2.2.2
   Inosine + H2O ⇌ HYXN + beta-D-Ribofuranose  (cytosol)
   Genes: ser:SERP1865 or ppe:PEPE_0161

29. Inosine:Phosphate Alpha-D-Ribosyltransferase (rxn01358_c), EC 2.4.2.1, 2.4.2.15
   HYXN + Ribose 1-phosphate → Phosphate + Inosine  (cytosol)
   Genes: ser:SERP1747

30. Deoxyinosine:orthophosphate ribosyltransferase (rxn01985_c), EC 2.4.2.1, 2.4.2.4
   HYXN + deoxyribose-1-phosphate → Deoxyinosine + Phosphate  (cytosol)
   Genes: ser:SERP1747

31. Hypoxanthine Phosphoribosyltransferase (rxn32969_c), EC 2.4.2.8
   PRPP + HYXN → PPi + H+ + IMP  (cytosol)
   Genes: ser:SERP0149

32. N-Ribosyladenine Ribohydrolase (rxn37586_c), EC 3.2.2.1, 3.2.2.7
   Adenosine + H2O ⇌ Adenine + beta-D-Ribofuranose  (cytosol)
   Genes: ser:SERP1865 or ppe:PEPE_0161

33. Amp Phosphoribohydrolase (rxn15018_c), EC 3.2.2.4
   H2O + AMP ⇌ alpha-D-Ribose 5-phosphate + Adenine  (cytosol)
   Genes: hmar:HVMH_2005

34. Purine Nucleoside Phosphorylase (rxn30188_c), EC 2.4.2.1
   Phosphate + Adenosine ⇌ Adenine + Ribose 1-phosphate  (cytosol)
   Genes: ser:SERP1747

35. Deoxyadenosine:orthophosphate ribosyltransferase (rxn01859_c), EC 2.4.2.1
   Adenine + deoxyribose-1-phosphate → Phosphate + Deoxyadenosine  (cytosol)
   Genes: ser:SERP1747

36. ATP:deoxyadenosine 5'-phosphotransferase (rxn01508_c), EC 2.7.1.76
   ATP + Deoxyadenosine ⇌ ADP + H+ + dAMP  (cytosol)
   Genes: ser:SERP0202

37. Atp:Damp Phosphotransferase (rxn32473_c), EC 2.7.4.11, 2.7.4.3
   dAMP + ATP + H+ ⇌ dADP + ADP  (cytosol)
   Genes: ser:SERP1810

38. dATP:pyruvate 2-O-phosphotransferase (rxn35439_c), EC 2.7.1.40
   Phosphoenolpyruvate + H+ + dADP ⇌ dATP + Pyruvate  (cytosol)
   Genes: ser:SERP1261

39. GTP:pyruvate 2-O-phosphotransferase (rxn35442_c), EC 2.7.1.40
   GDP + Phosphoenolpyruvate + H+ ⇌ Pyruvate + GTP  (cytosol)
   Genes: ser:SERP1261

40. dATP:pyruvate O2-phosphotransferase (rxn35430_c), EC 2.7.1.40
   dGDP + Phosphoenolpyruvate + H+ ⇌ Pyruvate + dGTP  (cytosol)
   Genes: ser:SERP1261

41. 2'-Deoxyguanosine 5'-triphosphate diphosphohydrolase (rxn32974_c), EC 3.6.1.-, 3.6.1.19
   dGTP + H2O → PPi + 2 H+ + dGMP  (cytosol)
   Genes: ser:SERP0734

42. ATP:deoxyguanosine 5'-phosphotransferase (rxn01444_c), EC 2.7.1.113
   Deoxyguanosine + ATP ⇌ dGMP + ADP + H+  (cytosol)
   Genes: ser:SERP0203

43. Dgmp Phosphotransferase (rxn32939_c), EC 2.7.4.12, 2.7.4.8
   ATP + H+ + dGMP ⇌ ADP + dGDP  (cytosol)
   Genes: ser:SERP0776

44. 2'-Deoxyguanosine 5'-diphosphate:oxidized-thioredoxin (rxn30429_c), EC 1.17.4.1
   GDP + trdrd ⇌ H2O + dGDP + trdox  (cytosol)
   Genes: ser:SERP0397 or ser:SERP1513 or pzi:CWO85_01355 or ser:SERP0398 or ser:SERP1510 or suw:SATW20_20390 or baz:BAMTA208_06190

45. Dgdp Phosphotransferase (rxn33383_c), EC 2.7.4.6
   ATP + dGDP ⇌ ADP + dGTP  (cytosol)
   Genes: ser:SERP1037

46. dGTP triphosphohydrolase (rxn01352_c), EC 3.1.5.1
   H2O + dGTP ⇌ Deoxyguanosine + H+ + Triphosphate  (cytosol)
   Genes: crs:FQB35_08135

47. 2'-Deoxyadenosine 5'-diphosphate:oxidized-thioredoxin (rxn30428_c), EC 1.17.4.1
   ADP + trdrd ⇌ H2O + dADP + trdox  (cytosol)
   Genes: ser:SERP0397 or ser:SERP1513 or pzi:CWO85_01355 or ser:SERP0398 or ser:SERP1510 or suw:SATW20_20390 or baz:BAMTA208_06190

48. Dadp Phosphotransferase (rxn31847_c), EC 2.7.4.6
   ATP + dADP ⇌ ADP + dATP  (cytosol)
   Genes: ser:SERP1037

49. 2'-Deoxyguanosine 5'-monophosphate phosphohydrolase (rxn32378_c), EC 3.1.3.5
   H2O + dGMP → Phosphate + Deoxyguanosine  (cytosol)
   Genes: sff:FOB90_10370 or pgz:C2E15_14480 or nmk:CHR53_23625 or cpip:CJF12_05395 or vim:GWK91_15975

50. 2'-Deoxyadenosine 5'-monophosphate phosphohydrolase (rxn33474_c), EC 3.1.3.5
   H2O + dAMP → Deoxyadenosine + Phosphate  (cytosol)
   Genes: sff:FOB90_10370 or pgz:C2E15_14480 or nmk:CHR53_23625 or cpip:CJF12_05395 or vim:GWK91_15975

51. ADENPRIBOSYLTRAN-RXN (rxn38024_c), EC 2.4.2.7, 2.4.2.8
   PRPP + Adenine → PPi + AMP + H+  (cytosol)
   Genes: ser:SERP0149 or syf:Synpcc7942_2454 or ser:SERP1198

52. Purine Nucleoside Phosphorylase (rxn30189_c), EC 2.4.2.1, 2.4.2.15
   Guanine + Ribose 1-phosphate → Phosphate + Guanosine  (cytosol)
   Genes: ser:SERP1747

53. Deoxyguanosine:orthophosphate ribosyltransferase (rxn01446_c), EC 2.4.2.1, 2.4.2.4
   deoxyribose-1-phosphate + Guanine → Phosphate + Deoxyguanosine  (cytosol)
   Genes: ser:SERP1747

54. GTP diphosphohydrolase (diphosphate-forming) (rxn33568_c), EC 3.6.1.19, 3.6.1.8
   H2O + GTP → GMP + PPi + 2 H+  (cytosol)
   Genes: ser:SERP0734 or dao:Desac_2617

55. Adenylokinase (rxn27685_c), EC 2.7.4.3
   ATP + AMP + H+ ⇌ 2 ADP  (cytosol)
   Genes: ser:SERP1810

56. Glutamine Ribosylpyrophosphate 5-Phosphate Amidotransferase (rxn28100_c), EC 2.4.2.14
   H2O + L-Glutamine + PRPP → 5-Phosphoribosylamine + PPi + L-Glutamate + H+  (cytosol)
   Genes: ser:SERP0655

57. Phosphoribosylglycinamide Synthetase (rxn27916_c), EC 6.3.4.13
   ATP + Glycine + 5-Phosphoribosylamine → ADP + Phosphate + H+ + GAR  (cytosol)
   Genes: ser:SERP0659

58. 3.6.4.9-RXN (rxn38233_c), EC 3.6.1.15, 3.6.1.3, 3.6.1.5
   H2O + ATP → ADP + Phosphate + H+  (cytosol)
   Genes: csc:Csac_0225 or aaxa:NCTC10138_00241 or dao:Desac_2617 or ser:SERP2131 or hen:HPSNT_02025 or aft:BBF96_01750 or ser:SERP2438

59. Adenylylsulfate Kinase (rxn27688_c), EC 2.7.1.25
   ATP + APS ⇌ 3-phosphoadenylylsulfate + ADP + H+  (cytosol)
   Genes: pmob:HG718_01310 or fer:FNB15_04195 or nwi:Nwi_2764 or ser:SERP2185 or aoz:HUE56_19560

60. 5-carboxyamino-1-(5-phospho-D-ribosyl)imidazole carboxymutase (rxn05115_c), EC 5.4.99.18
   5'-Phosphoribosyl-4-carboxy-5-aminoimidazole → 5-phosphoribosyl-5-carboxyaminoimidazole + H+  (cytosol)
   Genes: ser:SERP0649 or cace:CACET_c03660

61. Adp-Ribose Pyrophosphatase (rxn28560_c), EC 3.6.1.-, 3.6.1.13, 3.6.1.21
   ADPribose + H2O → AMP + 2 H+ + ribose-5-phosphate  (cytosol)
   Genes: ser:SERP1062

62. Phosphoribosylaminoimidazole-Succinocarboxamide Synthetase (rxn37546_c), EC 6.3.2.6
   ATP + L-Aspartate + 5'-Phosphoribosyl-4-carboxy-5-aminoimidazole → ADP + Phosphate + 2 H+ + SAICAR  (cytosol)
   Genes: ser:SERP0651

63. APS:ATP adenylyltransferase (rxn35431_c), EC 2.7.7.53
   ATP + APS → AppppA + Sulfate + H+  (cytosol)
   Genes: cef:CE0265

64. Bis(5'-Nucleosyl)-Tetraphosphatase (Symmetrical) (rxn35438_c), EC 3.6.1.41
   H2O + AppppA ⇌ 2 ADP  (cytosol)
   Genes: coo:CCU_09870 or rma:Rmag_0549

65. ADP:ATP adenylyltransferase (rxn35428_c), EC 2.7.7.53
   ATP + ADP → Phosphate + H+ + AppppA  (cytosol)
   Genes: cef:CE0265

66. ATP Pyrophosphatase (rxn33891_c), EC 3.6.1.8
   H2O + ATP → PPi + AMP + 2 H+  (cytosol)
   Genes: dao:Desac_2617

67. 5'-Nucleotidase (rxn31973_c), EC 3.1.3.5
   H2O + AMP → Phosphate + Adenosine  (cytosol)
   Genes: sff:FOB90_10370 or nmk:CHR53_23625 or cpip:CJF12_05395 or vim:GWK91_15975

68. ADENOSINE-KINASE-RXN (rxn38020_c), EC 2.7.1.20, 2.7.1.74
   ATP + Adenosine → ADP + AMP + H+  (cytosol)
   Genes: ser:SERP0202

69. 2',3'-Cyclic GMP 3'-nucleotidohydrolase (rxn19339_c), EC 3.1.4.16
   2',3'-Cyclic GMP + H2O ⇌ Gp + H+  (cytosol)
   Genes: skl:C7J89_10895 or seps:DP17_1188 or nmk:CHR53_23625 or vim:GWK91_15975

70. 3'-nucleotidase (GMP) (rxn17765_c), EC 3.1.3.6
   H2O + Gp → Phosphate + Guanosine  (cytosol)
   Genes: skl:C7J89_10895 or seps:DP17_1188 or nmk:CHR53_23625 or vim:GWK91_15975

71. 2',3'-Cyclic AMP 3'-nucleotidohydrolase (rxn19338_c), EC 3.1.4.16
   2',3'-Cyclic AMP + H2O ⇌ 3'-AMP + H+  (cytosol)
   Genes: skl:C7J89_10895 or seps:DP17_1188 or nmk:CHR53_23625 or vim:GWK91_15975

72. 3'-Adenosine monophosphate phosphohydrolase (rxn17763_c), EC 3.1.3.6
   H2O + 3'-AMP → Phosphate + Adenosine  (cytosol)
   Genes: skl:C7J89_10895 or seps:DP17_1188 or nmk:CHR53_23625 or vim:GWK91_15975

73. ATP:IDP phosphotransferase (rxn33573_c), EC 2.7.4.6
   ATP + IDP ⇌ ADP + ITP  (cytosol)
   Genes: ser:SERP1037

74. Inosine 5'-triphosphate pyrophosphohydrolase (rxn32148_c), EC 3.6.1.-, 3.6.1.19, 3.6.1.8
   ITP + H2O → IMP + PPi + 2 H+  (cytosol)
   Genes: ser:SERP0734 or dao:Desac_2617

75. ATP:ADP phosphatransferase (rxn14393_c)
   →
   Genes: ser:SERP1037 Closed in the default model.

76. Gdp Phosphotransferase (rxn33024_c), EC 2.7.4.6
   ATP + GDP ⇌ ADP + GTP  (cytosol)
   Genes: ser:SERP1037

77. Atp:Didp Phosphotransferase (rxn02517_c), EC 2.7.4.6
   dIDP + ATP ⇌ dITP + ADP  (cytosol)
   Genes: ser:SERP1037

78. 2'-Deoxyinosine-5'-triphosphate pyrophosphohydrolase (rxn02518_c), EC 3.6.1.-, 3.6.1.19
   dITP + H2O → dIMP + PPi + 2 H+  (cytosol)
   Genes: ser:SERP0734

79. Gtp Diphosphokinase (rxn33193_c), EC 2.7.6.5
   ATP + GTP ⇌ AMP + 2 H+ + Guanosine 5'-triphosphate,3'-diphosphate  (cytosol)
   Genes: ser:SERP0586 or ser:SERP1196 or ser:SERP2065

80. Guanosine-5'-Triphosphate,3'-Diphosphate Pyrophosphatase (rxn33412_c), EC 3.6.1.11, 3.6.1.40
   Guanosine 5'-triphosphate,3'-diphosphate + H2O → Guanosine 3',5'-bis(diphosphate) + Phosphate + H+  (cytosol)
   Genes: ser:SERP2046 or tav:G4V39_10830

81. Guanosine-3',5'-bis(diphosphate) 3'-pyrophosphohydrolase (rxn33062_c), EC 3.1.7.2
   H2O + Guanosine 3',5'-bis(diphosphate) → PPi + GDP  (cytosol)
   Genes: ser:SERP1196

82. ATP:carbamate phosphotransferase (rxn37674_c), EC 2.7.2.2
   ADP + 2 H+ + Carbamoylphosphate → ATP + CO2 + NH3  (cytosol)
   Genes: ser:SERP2352

83. Urate,Nadh:Oxygen Oxidoreductase (5-Hydroxyisourate Forming) (rxn16356_c), EC 1.14.13.113
   Urate + NADH + O2 + H+ → 5-Hydroxyisourate + H2O + NAD  (cytosol)
   Genes: kgy:EHF36_08190 or bfd:NCTC4823_00228

84. 1-(5'-Phosphoribosyl)-5-Amino-4-Imidazolecarboxamide:Pyrophosphate Phosphoribosyltransferase (rxn03039_c), EC 2.4.2.7
   5-Amino-4-imidazolecarboxyamide + PRPP → AICAR + PPi + H+  (cytosol)
   Genes: syf:Synpcc7942_2454 or ser:SERP1198

Genes: ser:SERP0203, pgz:C2E15_16770, pmob:HG718_01310, fer:FNB15_04195, nwi:Nwi_2764, ser:SERP2186, aeh:Mlg_1260, aoz:HUE56_19560, sok:D0B54_20820, lbo:LBWT_16550, lfs:HFV01_24045, aba:Acid345_2395, ter:Tery_3412, oac:Oscil6304_4176, len:LEP3755_10520, ser:SERP0657, ser:SERP0734, dao:Desac_2617, ser:SERP1810, ser:SERP1261, ser:SERP0655, csc:Csac_0225, aaxa:NCTC10138_00241, ser:SERP2131, hen:HPSNT_02025, aft:BBF96_01750, ser:SERP2438, ser:SERP0397, ser:SERP1513, pzi:CWO85_01355, ser:SERP0398, ser:SERP1510, suw:SATW20_20390, baz:BAMTA208_06190, ser:SERP2185, ser:SERP0658, ser:SERP1446, ser:SERP2536, ser:SERP0070, lsz:JCM16776_0247, ser:SERP0656, hmar:HVMH_2005, ser:SERP0649, cace:CACET_c03660, taci:TDSAC_1210, tnr:Thena_1233, ser:SERP1865, ppe:PEPE_0161, ser:SERP0776, ser:SERP1062, ser:SERP0651, cef:CE0265, ccoh:SAMEA4530647_0482, sbx:CA265_00880, coo:CCU_09870, rma:Rmag_0549, ser:SERP0067, ser:SERP0149, thl:TEH_15350, syf:Synpcc7942_2454, ser:SERP1198, mig:Metig_1011, pdg:BCM40_00055, ser:SERP0069, sff:FOB90_10370, nmk:CHR53_23625, cpip:CJF12_05395, vim:GWK91_15975, pgz:C2E15_14480, ser:SERP2046, tav:G4V39_10830, ser:SERP1747, ser:SERP0202, skl:C7J89_10895, seps:DP17_1188, ser:SERP1037, ser:SERP0586, ser:SERP1196, ser:SERP2065, ser:SERP0659, ser:SERP2352, ser:SERP0650, kgy:EHF36_08190, bfd:NCTC4823_00228, ser:SERP0906, crs:FQB35_08135